Purine metabolism in an organism or community that the file does not name
Subsystem of agita_genomic (mishakula-group/Dechloromonas_agitata_GSM), a genome-scale metabolic model of an organism or community that the file does not name. It holds 19 reactions and 11 genes.
The model file names no subsystems; reactions are grouped by the subsystem or pathway that their identifiers have in BiGG, VMH, KEGG or MetaCyc, so a group may be only a fragment of its pathway.

1. AMP phosphoribohydrolase (agitata_rxn00131_agitata_c0_agitata_c), EC 3.2.2.4
   AMP0 [agitata_c] + H2O0 [agitata_c] + 0.01 agitata_rxn00131_agitata_c0_agitata_c upper bound [fraction_reaction] -> Adenine0 [agitata_c] + ribose-5-phosphate0 [agitata_c]
   Genes: agitata_NZ_KI912532_1_788382_788978

2. ATP:GDP phosphotransferase (agitata_ATGDm_agitata_c), EC 2.7.4.6
   ATP0 [agitata_c] + GDP0 [agitata_c] + 0.01 agitata_ATGDm_agitata_c upper bound [fraction_reaction] <-> ADP0 [agitata_c] + GTP0 [agitata_c] + 0.01 agitata_ATGDm_agitata_c lower bound [fraction_reaction]
   Genes: agitata_NZ_KI912532_1_2132336_2132755

3. ATP:nucleoside-diphosphate phosphotransferase (agitata_rxn00238_agitata_c0_agitata_c), EC 2.7.4.6
   ATP0 [agitata_c] + NDP0 [agitata_c] + 0.01 agitata_rxn00238_agitata_c0_agitata_c upper bound [fraction_reaction] <-> ADP0 [agitata_c] + NTP0 [agitata_c] + 0.01 agitata_rxn00238_agitata_c0_agitata_c lower bound [fraction_reaction]
   Genes: agitata_NZ_KI912532_1_2132336_2132755

4. ATP:IDP phosphotransferase (agitata_NDPK9_agitata_c), EC 2.7.4.6
   ATP0 [agitata_c] + IDP0 [agitata_c] + 0.01 agitata_NDPK9_agitata_c upper bound [fraction_reaction] <-> ADP0 [agitata_c] + ITP0 [agitata_c] + 0.01 agitata_NDPK9_agitata_c lower bound [fraction_reaction]
   Genes: agitata_NZ_KI912532_1_2132336_2132755

5. ATP:dAMP phosphotransferase (agitata_ATDAMh_agitata_c), EC 2.7.4.3
   ATP0 [agitata_c] + dAMP0 [agitata_c] + H+0 [agitata_c] + 0.01 agitata_ATDAMh_agitata_c upper bound [fraction_reaction] <-> ADP0 [agitata_c] + dADP0 [agitata_c] + 0.01 agitata_ATDAMh_agitata_c lower bound [fraction_reaction]
   Genes: agitata_NZ_KI912532_1_1263520_1264131 or agitata_NZ_KI912532_1_3550922_3550275

6. ATP:dGDP phosphotransferase (agitata_ATDGDm_agitata_c), EC 2.7.4.6
   ATP0 [agitata_c] + dGDP0 [agitata_c] + 0.01 agitata_ATDGDm_agitata_c upper bound [fraction_reaction] <-> ADP0 [agitata_c] + dGTP0 [agitata_c] + 0.01 agitata_ATDGDm_agitata_c lower bound [fraction_reaction]
   Genes: agitata_NZ_KI912532_1_2132336_2132755

7. dATP:pyruvate 2-O-phosphotransferase (agitata_DAPOP_agitata_c), EC 2.7.1.40
   dADP0 [agitata_c] + H+0 [agitata_c] + Phosphoenolpyruvate0 [agitata_c] + 0.01 agitata_DAPOP_agitata_c lower bound [fraction_reaction] -> dATP0 [agitata_c] + Pyruvate0 [agitata_c]
   Genes: agitata_NZ_KI912532_1_320533_321948

8. NTP phosphohydrolase (agitata_rxn01666_agitata_c0_agitata_c), EC 3.6.1.15
   NTP0 [agitata_c] + H2O0 [agitata_c] + 0.01 agitata_rxn01666_agitata_c0_agitata_c upper bound [fraction_reaction] -> NDP0 [agitata_c] + H+0 [agitata_c] + Phosphate0 [agitata_c]

9. GTP:pyruvate 2-O-phosphotransferase (agitata_GTPOPm_agitata_c), EC 2.7.1.40
   GDP0 [agitata_c] + H+0 [agitata_c] + Phosphoenolpyruvate0 [agitata_c] + 0.01 agitata_GTPOPm_agitata_c lower bound [fraction_reaction] -> GTP0 [agitata_c] + Pyruvate0 [agitata_c]
   Genes: agitata_NZ_KI912532_1_320533_321948

10. dGTP:pyruvate 2-O-phosphotransferase (agitata_AGPOP_agitata_c), EC 2.7.1.40
   dGDP0 [agitata_c] + H+0 [agitata_c] + Phosphoenolpyruvate0 [agitata_c] + 0.01 agitata_AGPOP_agitata_c lower bound [fraction_reaction] -> dGTP0 [agitata_c] + Pyruvate0 [agitata_c]
   Genes: agitata_NZ_KI912532_1_320533_321948

11. 1-(5'-Phosphoribosyl)-5-amino-4-(N-succinocarboxamide)-imidazole AMP-lyase (agitata_rxn03136_agitata_c0_agitata_c), EC 4.3.2.2
   SAICAR0 [agitata_c] + 0.01 agitata_rxn03136_agitata_c0_agitata_c upper bound [fraction_reaction] <-> AICAR0 [agitata_c] + Fumarate0 [agitata_c] + H+0 [agitata_c] + 0.01 agitata_rxn03136_agitata_c0_agitata_c lower bound [fraction_reaction]
   Genes: agitata_NZ_KI912532_1_3606105_3604741

12. GMP:diphosphate 5-phospho-alpha-D-ribosyltransferase (agitata_GPAR_agitata_c), EC 2.4.2.8
   Guanine0 [agitata_c] + PRPP0 [agitata_c] + 0.01 agitata_GPAR_agitata_c lower bound [fraction_reaction] -> GMP0 [agitata_c] + H+0 [agitata_c] + PPi0 [agitata_c]

13. Guanosine 5'-monophosphate phosphohydrolase (agitata_GMP5N_agitata_c), EC 3.1.3.5
   GMP0 [agitata_c] + H2O0 [agitata_c] + 0.01 agitata_GMP5N_agitata_c upper bound [fraction_reaction] -> Guanosine0 [agitata_c] + Phosphate0 [agitata_c]
   Genes: agitata_NZ_KI912532_1_2383182_2383916

14. guanosine 3'-diphosphate 5'-triphosphate 5'-phosphohydrolase (agitata_GDTP_agitata_c), EC 3.6.1.40
   Guanosine 5'-triphosphate,3'-diphosphate0 [agitata_c] + H2O0 [agitata_c] + 0.01 agitata_GDTP_agitata_c upper bound [fraction_reaction] -> H+0 [agitata_c] + Phosphate0 [agitata_c] + Guanosine 3',5'-bis(diphosphate)0 [agitata_c]
   Genes: agitata_NZ_KI912532_1_2383182_2383916 or agitata_NZ_KI912532_1_3361296_3359881

15. 5'-Phosphoribosylformylglycinamide:L-glutamine amido-ligase (ADP-forming) (agitata_rxn03084_agitata_c0_agitata_c), EC 6.3.5.3
   ATP0 [agitata_c] + N-Formyl-GAR0 [agitata_c] + L-Glutamine0 [agitata_c] + H2O0 [agitata_c] + 0.01 agitata_rxn03084_agitata_c0_agitata_c upper bound [fraction_reaction] -> ADP0 [agitata_c] + 5'-Phosphoribosylformylglycinamidine0 [agitata_c] + L-Glutamate0 [agitata_c] + H+0 [agitata_c] + Phosphate0 [agitata_c]

16. 2-(Formamido)-N1-(5-phosphoribosyl)acetamidine cyclo-ligase (ADP-forming) (agitata_rxn02937_agitata_c0_agitata_c), EC 6.3.3.1
   ATP0 [agitata_c] + 5'-Phosphoribosylformylglycinamidine0 [agitata_c] + 0.01 agitata_rxn02937_agitata_c0_agitata_c upper bound [fraction_reaction] -> ADP0 [agitata_c] + AIR0 [agitata_c] + H+0 [agitata_c] + Phosphate0 [agitata_c]
   Genes: agitata_NZ_KI912532_1_3523488_3522448

17. 5-amino-1-(5-phospho-D-ribosyl)imidazole:carbon-dioxide ligase (ADP-forming) (agitata_rxn05114_agitata_c0_agitata_c), EC 6.3.4.18
   ATP0 [agitata_c] + AIR0 [agitata_c] + H2CO30 [agitata_c] + 0.01 agitata_rxn05114_agitata_c0_agitata_c upper bound [fraction_reaction] -> 5-phosphoribosyl-5arboxyaminoimidazole0 [agitata_c] + ADP0 [agitata_c] + H+0 [agitata_c] + Phosphate0 [agitata_c]
   Genes: agitata_NZ_KI912532_1_444588_443518

18. 1-(5-Phosphoribosyl)-5-amino-4-carboxyimidazole:L-aspartate ligase (ADP-forming) (agitata_rxn03147_agitata_c0_agitata_c), EC 6.3.2.6
   5'-Phosphoribosyl-4arboxy-5-aminoimidazole0 [agitata_c] + L-Aspartate0 [agitata_c] + ATP0 [agitata_c] + 0.01 agitata_rxn03147_agitata_c0_agitata_c upper bound [fraction_reaction] -> ADP0 [agitata_c] + SAICAR0 [agitata_c] + H+0 [agitata_c] + Phosphate0 [agitata_c]
   Genes: agitata_NZ_KI912532_1_1462672_1461743

19. AMP phosphoribohydrolase (agitata_rxn15018_agitata_c0_agitata_c), EC 3.2.2.4
   AMP0 [agitata_c] + H2O0 [agitata_c] + 0.01 agitata_rxn15018_agitata_c0_agitata_c upper bound [fraction_reaction] -> Adenine0 [agitata_c] + alpha-D-Ribose 5-phosphate0 [agitata_c]
   Genes: agitata_NZ_KI912532_1_788382_788978